Generated by homology with MetaCyc database (JunGeng/Microbiota-D3): Reactions with no subsystem (part 2 of 2)
Organism: Mitsuokella multacida DSM 20544
289 reactions and 291 genes.

- cyclic di-3',5'-adenylate + H2O => 5'-O-phosphonoadenylyl-(3'rarr5')-adenosine + H+ in the system. cyclic-di-AMP phosphodiesterase, encoded by MITSMUL_RS05700.
- 5'-O-phosphonoadenylyl-(3'rarr5')-adenosine + H2O => 2 AMP + H+ in the system. pApA hydrolase, encoded by MITSMUL_RS02940.
- 16S rRNA cytosine + S-Adenosyl-L-methionine => 16S-rRNA-2-O-methylcytidine1402 + S-adenosyl-L-homocysteine + H+ in the system. 16S rRNA 2'-O-ribose C1402 methyltransferase (EC 2.1.1.198), encoded by rsmI.
- 2 Reduced-2Fe-2S-Ferredoxins + 2 S-Adenosyl-L-methionine + 16S -rRNA adenine => S-adenosyl-L-homocysteine + 5'-deoxyadenosine + L-methionine + 2 Oxidized-2Fe-2S-Ferredoxins + 2-O-methyladenosine1067 in 23S rRNA in the system. tRNA m2A37 methyltransferase, encoded by rlmN.
- 16S-rRNA-adenine1518-adenine1519 + 4 S-Adenosyl-L-methionine => 16S-rRNA-N6-dimethyladenine1518-1519 + 4 S-adenosyl-L-homocysteine + 4 H+ in the system. 16S rRNA m62A1518,m62A1519 dimethyltransferase (EC 2.1.1.182), encoded by rsmA.
- =>. deoxycholate efflux pump, encoded by MITSMUL_RS03685.
- 6-decylubiquinol + hydrogen peroxide <=> 6-decylubiquinone + 2 H2O in the system. quinol:hydrogen peroxide oxidoreductase, encoded by cydB.
- 16S rRNA cytosine + S-Adenosyl-L-methionine => 16S-rRNA-N4-methylcytidine1402 + S-adenosyl-L-homocysteine + H+ in the system. 16S rRNA m4C1402 methyltransferase (EC 2.1.1.199), encoded by rsmH or rsmH.
- 16S-rRNA-cytosine967 + S-Adenosyl-L-methionine => 16S-rRNA-5-O-methylcytosine967 + S-adenosyl-L-homocysteine + H+ in the system. 16S rRNA m5C967 methyltransferase (EC 2.1.1.176), encoded by rsmB.
- 23S-rRNA-adenine-2503 + 2 Reduced-2Fe-2S-Ferredoxins + 2 S-Adenosyl-L-methionine => 23S-rRNA-2-methyladenine2503 + S-adenosyl-L-homocysteine + 5'-deoxyadenosine + L-methionine + 2 Oxidized-2Fe-2S-Ferredoxins in the system. 23S rRNA m2A2503 methyltransferase (EC 2.1.1.192), encoded by rlmN.
- ATP + H2O => ADP + H+ + phosphate in the system. lanthionine ABC transporter, encoded by MITSMUL_RS07720 or MITSMUL_RS11170 or WP_005842783.1 or WP_005842784.1 or MITSMUL_RS11185 or MITSMUL_RS07685 or MITSMUL_RS07725.
- 23S-rRNA-uracil-1939 + S-Adenosyl-L-methionine => 23S-rRNA 5-methyluridine + S-adenosyl-L-homocysteine + H+ in the system. 23S rRNA m5U1939 methyltransferase (EC 2.1.1.190), encoded by rlmD.
- 16S-rRNA-guanine-527 + S-Adenosyl-L-methionine => 16S-rRNA-N7-methylguanine527 + S-adenosyl-L-homocysteine in the system. 16S rRNA m7G527 methyltransferase (EC 2.1.1.170), encoded by rsmG.
- 16S rRNA uracil + S-Adenosyl-L-methionine => 16S rRNA containing N3-methylated uridine + S-adenosyl-L-homocysteine + H+ in the system. 16S rRNA m3U1498 methyltransferase (EC 2.1.1.193), encoded by MITSMUL_RS07815.
- <=>. Cd2+:H+ antiporter, encoded by MITSMUL_RS05685.
- 16S-rRNA-cytidine1409 + S-Adenosyl-L-methionine => 16S-rRNA-2-O-methylcytidine1409 + S-adenosyl-L-homocysteine + H+ in the system. 16S rRNA (cytidine1409-2'-O)-methyltransferase (EC 2.1.1.227), encoded by MITSMUL_RS02515.
- =>. transport of ammonium, encoded by MITSMUL_RS03420.
- 23S-rRNA-guanine-2551 + S-Adenosyl-L-methionine => 2-O-methylguanosine2251 in 23S rRNA + S-adenosyl-L-homocysteine + H+ in the system. 23S rRNA 2'-O-ribose G2251 methyltransferase (EC 2.1.1.185), encoded by rlmB.
- <=>. chloride:H+ antiporter;chloride:H+ antiporter ClcA, encoded by WP_147653016.1.
- <=>. Li+:H+ antiporter, encoded by nhaA.
- 23S-rRNA-cytidine-1920 + S-Adenosyl-L-methionine => 23S-rRNA-2-O-methylcytidine1920 + S-adenosyl-L-homocysteine + H+ in the system. 23S rRNA (cytidine1920-2'-O)-methyltransferase (EC 2.1.1.226), encoded by MITSMUL_RS02515.
- Hpr-pi-phospho-L-histidines + D-mannitol => -His- + D-mannitol 1-phosphate in the system. D-mannitol transport;transport and phosphorylation of D-mannitol (EC 2.7.1.197), encoded by MITSMUL_RS01990 or srlA or MITSMUL_RS04840.
- ATP + H2O => ADP + H+ + phosphate in the system. 3-(glutathion-S-yl)-3-methylhexan-1-ol export (EC 7.6.2.3), encoded by MITSMUL_RS03295. PMID 1455517.
- <=>. L-tartrate:succinate antiporter, encoded by MITSMUL_RS10505.
- S-fenclorimyl-L-cysteine + H2O => ammonium + 6-chloro-2-phenyl-4-sulfanylpyrimidine + pyruvate in the system. S-fenclorimyl-L-cysteine beta-lyase (EC 4.4.1.13), encoded by MITSMUL_RS11470. PMID 18522943.
- ATP + H2O => ADP + H+ + phosphate in the system. N-acetyl-DL-methionine transport, encoded by MITSMUL_RS05800 or MITSMUL_RS05810 or ftsE or MITSMUL_RS09480 or MITSMUL_RS11270 or MITSMUL_RS05805.
- ATP + H2O => ADP + H+ + phosphate in the system. transport of L-valine (EC 7.4.2.2), encoded by urtB or urtD or urtE or MITSMUL_RS06915 or MITSMUL_RS06920 or MITSMUL_RS06925 or MITSMUL_RS06930.
- <=>. transport of adenine, encoded by MITSMUL_RS03580 or MITSMUL_RS11910 or MITSMUL_RS10640.
- =>. Fe2+ transporter, encoded by feoB or feoB.
- <=>. norfloxacin:Na+ antiport, encoded by WP_040636300.1.
- ATP + H2O => ADP + H+ + phosphate in the system. L-cysteine exporter, encoded by cydC or WP_005842286.1.
- ATP + H2O => ADP + H+ + phosphate in the system. L-phenylalanine transport;transport of L-phenylalanine (EC 7.4.2.2), encoded by urtB or urtD or urtE or MITSMUL_RS06910 or MITSMUL_RS06915 or MITSMUL_RS06920 or MITSMUL_RS06925 or MITSMUL_RS06930.
- <=>. branched chain amino acid transporter BrnQ, encoded by brnQ or brnQ.
- <=>. transport of inosine, encoded by MITSMUL_RS04685.
- <=>. transport of deoxycytidine, encoded by MITSMUL_RS04685.
- <=>. Zn2+:H+ antiporter, encoded by MITSMUL_RS05685.
- 2 ATP + 2 cob(II)yrinate a,c-diamide + Reduced-Flavoproteins => 2 adenosyl-cob(III)yrinate a,c-diamide + Oxidized-Flavoproteins + 2 triphosphate + 2 H+ in the system. cob(I)yrinic acid a,c-diamide adenosyltransferase;cobinamide adenosyltransferase (EC 2.5.1.17), encoded by cobO.
- 2 ATP + 2 cob(II)alamin + Reduced-Flavoproteins => 2 adenosylcobalamin + Oxidized-Flavoproteins + 2 triphosphate + 2 H+ in the system. cobalamin adenosyltransferase (EC 2.5.1.17), encoded by MITSMUL_RS01565.
- =>. ethidium efflux pump, encoded by MITSMUL_RS10850 or MITSMUL_RS10855.
- =>. cystine exporter, encoded by MITSMUL_RS06580.
- <=>. lactose:H+ symporter LacY, encoded by MITSMUL_RS05435.
- <=>. fucose:H+ symporter, encoded by fucP or WP_050751701.1.
- ATP + H2O => ADP + H+ + phosphate in the system. L-cystine ABC transporter, encoded by MITSMUL_RS07720 or MITSMUL_RS11170 or WP_005842783.1 or WP_005842784.1 or MITSMUL_RS11185 or MITSMUL_RS07685 or MITSMUL_RS07725.
- <=>. transport of L-aspartate;L-aspartate:H+ symporter;aspartate transport, encoded by MITSMUL_RS01230 or WP_147652960.1.
- <=>. transport of adenosine, encoded by MITSMUL_RS04685.
- =>. ethidium exporter, encoded by MITSMUL_RS01845.
- ATP + H2O => ADP + H+ + phosphate in the system. transport of ferric enterobactin, encoded by MITSMUL_RS02280 or MITSMUL_RS06460.
- =>. decanoate efflux pump, encoded by MITSMUL_RS10850 or MITSMUL_RS10855.
- <=>. bicozamycin:H+ antiporter, encoded by MITSMUL_RS08730.
- GLUM + Hpr-pi-phospho-L-histidines => D-Glucosamine phosphate + -His- in the system. D-glucosamine PTS permease (EC 2.7.1.191), encoded by MITSMUL_RS06690 or MITSMUL_RS06695 or MITSMUL_RS06700 or WP_005841152.1 or MITSMUL_RS05770 or MITSMUL_RS10770.
- <=>. methyl-alpha-D-galactpyranoside transport, encoded by MITSMUL_RS01045.
- 2-Oxo-carboxylates + NADPH + H+ => (R)-2-Hydroxyacid + NADP+ in the system. (D)-2-hydroxyacid dehydrogenase (NADP+) (EC 1.1.1.272), encoded by MITSMUL_RS03080.
- <=>. xanthine:H+ symporter XanQ;xanthine:H+ symporter XanP, encoded by WP_147653161.1.
- ATP + H2O => ADP + H+ + phosphate in the system. taurine ABC transporter, encoded by WP_040636385.1 or WP_050751700.1.
- ATP + H2O => ADP + H+ + phosphate in the system. putrescine/spermidine ABC transporter;transport of putresince, encoded by MITSMUL_RS03705 or MITSMUL_RS03710 or MITSMUL_RS03720 or MITSMUL_RS08525 or WP_040635860.1 or MITSMUL_RS09485.
- <=>. serine/threonine:Na+ symporter, encoded by sstT.
- =>. novobiocin efflux pump, encoded by MITSMUL_RS03685.
- <=>. L-glutamate:H+ symporter, encoded by MITSMUL_RS01230 or WP_147652960.1.
- <=>. uracil:H+ symporter;uracil:H+ symporter UraA, encoded by uraA.
- <=>. pantothenate:Na+ symporter, encoded by panF.
- <=>. (S)-lactate transporter, encoded by MITSMUL_RS04600.
- <=>. Fe2+:H+ antiporter, encoded by MITSMUL_RS05685.
- ATP + H2O => ADP + H+ + phosphate in the system. nickel ABC transporter, encoded by nikC or nikB.
- ATP + H2O => ADP + H+ + phosphate in the system. Cu+ exporting P-type ATPase, encoded by MITSMUL_RS06680 or MITSMUL_RS07570.
- <=>. L-phenylalanine:H+ symporter;phenylalanine:H+ symporter PheP, encoded by MITSMUL_RS07135.
- ATP + H2O => ADP + H+ + phosphate in the system. methionine transport, encoded by MITSMUL_RS05800 or MITSMUL_RS05810 or ftsE or MITSMUL_RS09480 or MITSMUL_RS11270 or MITSMUL_RS05805.
- ATP + H2O => ADP + H+ + phosphate in the system. cefoperazone ABC exporter (EC 7.6.2.2), encoded by MITSMUL_RS08535 or MITSMUL_RS08540 or MITSMUL_RS08545 or MITSMUL_RS08560.
- <=>. Na+:H+ antiporter;Na+ : H+ antiporter, encoded by nhaA.
- <=>. transport of arabinose, encoded by MITSMUL_RS07175 or MITSMUL_RS01870.
- <=>. urate:H+ symporter, encoded by WP_147653161.1.
- ATP + H2O => ADP + H+ + phosphate in the system. L-methionine S-oxide transport, encoded by MITSMUL_RS05800 or MITSMUL_RS05810 or ftsE or MITSMUL_RS09480 or MITSMUL_RS11270 or MITSMUL_RS05805.
- <=>. choline:H+ symporter, encoded by MITSMUL_RS01815.
- <=>. L-arabinose exporter, encoded by MITSMUL_RS03945.
- <=>. tetraphenylphosphonium:Na+ antiport, encoded by WP_040636300.1.
- ATP + H2O => ADP + H+ + phosphate in the system. D-cystine ABC transporter, encoded by MITSMUL_RS07720 or MITSMUL_RS11170 or WP_005842783.1 or WP_005842784.1 or MITSMUL_RS11185 or MITSMUL_RS07685 or MITSMUL_RS07725.
- ATP + H2O => ADP + H+ + phosphate in the system. homocystine ABC transporter, encoded by MITSMUL_RS07720 or MITSMUL_RS11170 or WP_005842783.1 or WP_005842784.1 or MITSMUL_RS11185 or MITSMUL_RS07685 or MITSMUL_RS07725.
- <=>. branched chain amino acid transporter BrnQ, encoded by brnQ or brnQ.
- <=>. transport of thymidine, encoded by MITSMUL_RS04685.
- ATP + H2O => ADP + H+ + phosphate in the system. djenkolate ABC transporter, encoded by MITSMUL_RS07720 or MITSMUL_RS11170 or WP_005842783.1 or WP_005842784.1 or MITSMUL_RS11185 or MITSMUL_RS07685 or MITSMUL_RS07725.
- <=>. citrate:succinate antiporter, encoded by MITSMUL_RS07895 or MITSMUL_RS11315 or MITSMUL_RS07080.
- ATP + H2O => ADP + H+ + phosphate in the system. transport of a quarternary amine, encoded by MITSMUL_RS06145.
- =>. gentamicin efflux pump, encoded by MITSMUL_RS10850.
- <=>. melibionate:H+ symporter, encoded by MITSMUL_RS01045 or MITSMUL_RS05435.
- Menaquinones + NADH + H+ => MQH2 + NAD+ in the system. NADH:menaquinone oxidoreductase, encoded by MITSMUL_RS06755.
- <=>. sn-glycerol 3-phosphate:phosphate antiporter, encoded by MITSMUL_RS06495.
- <=>. transport of deoxyinosine, encoded by MITSMUL_RS04685.
- <=>. transport of cytidine, encoded by MITSMUL_RS04685.
- 2-Deoxy-D-glucose + Hpr-pi-phospho-L-histidines => 2-deoxy-D-glucose 6-phosphate + -His- in the system. 2-deoxy-D-glucose PTS permease (EC 2.7.1.199), encoded by MITSMUL_RS06690 or MITSMUL_RS06695 or MITSMUL_RS06700 or WP_005841152.1.
- ATP + H2O => ADP + H+ + phosphate in the system. transport of ferric dicitrate, encoded by MITSMUL_RS06450 or MITSMUL_RS06455 or WP_147653145.1.
- =>. enterobactin efflux pump, encoded by MITSMUL_RS10850 or MITSMUL_RS10855.
- <=>. K+ transporter Kup;K+ transporter TrkH;K+ transporter TrkG, encoded by MITSMUL_RS05750 or MITSMUL_RS05755.
- =>. oxalate:formate antiporter, encoded by MITSMUL_RS10565.
- <=>. malate:succinate antiporter;succinate:malate antiporter, encoded by MITSMUL_RS02210.
- <=>. methyl-alpha-D-galactpyranoside transport, encoded by MITSMUL_RS01045.
- ATP + H2O => ADP + H+ + phosphate in the system. selenate ABC transporter;selenate  ABC transporter, encoded by MITSMUL_RS09825.
- ATP + H2O => ADP + H+ + phosphate in the system. thiosulfate ABC transporter, encoded by MITSMUL_RS09825.
- ATP + H2O => ADP + H+ + phosphate in the system. transport of proline, encoded by MITSMUL_RS06145.
- DNA-With-GO + H2O => 7,8-dihydro-8-oxoguanine + DNA with removed adenine mismatch leaving an AP site in the system. 7,8-dihydro-8-oxoguanine DNA glycosylase (EC 3.2.2.23), encoded by mutM.
- hydrogen peroxide + UQH2 => UQ + 2 H2O in the system. ubiquinol:hydrogen peroxide oxidoreductase, encoded by cydB.
- <=>. transporrt of a glucuronide, encoded by MITSMUL_RS04880 or MITSMUL_RS06605 or MITSMUL_RS11405 or MITSMUL_RS06555 or WP_050751658.1.
- =>. acriflavine efflux pump;acriflavin efflux pump, encoded by MITSMUL_RS10850 or MITSMUL_RS10855.
- <=>. transport of D-galactose, encoded by MITSMUL_RS11205.
- D-Mannose + Hpr-pi-phospho-L-histidines => D-mannose-6-phosphate + -His- in the system. D-mannose PTS permease (EC 2.7.1.191), encoded by MITSMUL_RS06690 or MITSMUL_RS06695 or MITSMUL_RS06700 or WP_005841152.1.
- =>. transport of nitrite;nitrite transporter NirC, encoded by MITSMUL_RS07105.
- <=>. proline:Na+ symporter, encoded by WP_147652976.1.
- <=>. glycolate transporter, encoded by MITSMUL_RS04600.
- <=>. (R)-lactate transporter, encoded by MITSMUL_RS04600.
- <=>. high-affinity gluconate transporter;D-gluconate transporter;D-gluconate transprter, encoded by MITSMUL_RS03985.
- <=>. melibiose:H+ symporter;melibiose:H+/Na+/Li+ symporter, encoded by MITSMUL_RS01045 or MITSMUL_RS05435.
- (2R,3S)-3-isopropylmalate + NAD+ => 4-methyl-2-oxopentanoate + CO2 + NADH in the system. beta-isopropylmalate dehydrogenase;3-isopropylmalate dehydrogenase (decarboxylating) (EC 1.1.1.85), encoded by leuB.
- <=>. pyruvate:H+ symporter, encoded by MITSMUL_RS11705.
- <=>. phosphate:H+ symporter, encoded by MITSMUL_RS01625.
- L-djenkolate + H2O => ammonium + S-(sulfanylmethyl)-L-cysteine + pyruvate in the system. L-djenkolate beta-lyase (EC 4.4.1.13), encoded by MITSMUL_RS11470. PMID 1869519.
- ATP + H2O => ADP + H+ + phosphate in the system. transport of molybdate;molybdate ABC transporter, encoded by modA or modB or MITSMUL_RS09825.
- <=>. fosmidomycin efflux pump, encoded by MITSMUL_RS08365 or MITSMUL_RS10420.
- <=>. deoxycholate:Na+ antiport, encoded by WP_040636300.1.
- L-ascorbate + Hpr-pi-phospho-L-histidines => -His- + L-ascorbate 6-phosphate in the system. transport and phosphorylation of L-ascorbate (EC 2.7.1.194), encoded by WP_147653105.1.
- ATP + H2O => ADP + H+ + phosphate in the system. diaminopimelate ABC transporter, encoded by MITSMUL_RS07720 or MITSMUL_RS11170 or WP_005842783.1 or WP_005842784.1 or MITSMUL_RS11185 or MITSMUL_RS07685 or MITSMUL_RS07725.
- Chitobiose + Hpr-pi-phospho-L-histidines => N,N'-diacetylchitobiose 6'-phosphate + -His- in the system. transport and phosphorylation of chitobiose (EC 2.7.1.196), encoded by MITSMUL_RS04705.
- <=>. (S)-2-hydroxybutanoate transporter, encoded by MITSMUL_RS04600.
- <=>. branched chain amino acid transporter BrnQ, encoded by brnQ or brnQ.
- <=>. arsenate:H+ symporter, encoded by MITSMUL_RS01625.
- ATP + H2O => ADP + H+ + phosphate in the system. transport of L-leucine;L-leucine transport (EC 7.4.2.2), encoded by urtB or urtD or urtE or MITSMUL_RS06910 or MITSMUL_RS06915 or MITSMUL_RS06920 or MITSMUL_RS06925 or MITSMUL_RS06930.
- ATP + H2O => ADP + H+ + phosphate in the system. transport of L-isoleucine (EC 7.4.2.2), encoded by urtB or urtD or urtE or MITSMUL_RS06915 or MITSMUL_RS06920 or MITSMUL_RS06925 or MITSMUL_RS06930.
- Reduced-flavodoxins + Ribonuc-tri-P-reductases-inactive + S-Adenosyl-L-methionine => 5'-deoxyadenosine + FMNH + L-methionine + H+ + Ribonuc-tri-P-reductases-active in the system. ribonucleoside triphosphate reductase activase, encoded by nrdG.
- =>. 2,3-diketo-L-gulonate:Na+ symporter, encoded by MITSMUL_RS10495 or WP_040636247.1.
- ATP + H2O => ADP + H+ + phosphate in the system. methionine transport, encoded by MITSMUL_RS05800 or MITSMUL_RS05810 or ftsE or MITSMUL_RS09480 or MITSMUL_RS11270 or MITSMUL_RS05805.
- ATP + pyridin-1-ium-3,5-dicarboxylate mononucleotide + -Cys- => AMP + a [LarE]-dehydroalanine + pyridin-1-ium-3-carboxylate-5-thiocarboxylate mononucleotide + diphosphate in the system. pyridinium-3,5-biscarboxylic acid mononucleotide sulfurtransferase (EC 4.4.1.37), encoded by larE.
- ATP + pyridin-1-ium-3-carboxylate-5-thiocarboxylate mononucleotide + -Cys- => AMP + a [LarE]-dehydroalanine + pyridin-1-ium-3,5-bisthiocarboxylate mononucleotide + diphosphate in the system. pyridinium-3-carboxylate-5-thiocarboxylate mononucleotide sulfurtransferase (EC 4.4.1.37), encoded by larE.
- <=>. transport of deoxyuridine, encoded by MITSMUL_RS04685.
- <=>. transport of deoxyadenosine, encoded by MITSMUL_RS04685.
- =>. propionate transporter, encoded by WP_147652976.1.
- =>. S-methyl-L-methionine transporter, encoded by MITSMUL_RS11480.
- ATP + H2O => ADP + H+ + phosphate in the system. transport of L-glutamine (EC 7.4.2.1), encoded by MITSMUL_RS07580 or MITSMUL_RS07585 or MITSMUL_RS07590 or WP_040636250.1.
- =>. TatABCE protein export complex, encoded by tatC.
- <=>. fosfomycin:H+ antiporter, encoded by MITSMUL_RS11670 or MITSMUL_RS05260.
- Hpr-pi-phospho-L-histidines + D-sorbitol => D-sorbitol 6-phosphate + -His- in the system. transport and phosphorylation of D-sorbitol;transport of D-sorbitol (EC 2.7.1.198), encoded by MITSMUL_RS01990 or srlA or MITSMUL_RS04840 or MITSMUL_RS05545.
- Alkyl-Hydro-Peroxides + NADH + H+ => Alcohols + NAD+ + H2O in the system. alkyl hydroperoxide reductase, encoded by ahpC.
- =>. chenodeoxycholate efflux pump, encoded by MITSMUL_RS10850 or MITSMUL_RS10855.
- <=>. transport of glutamate, encoded by WP_040635711.1.
- lactulose + H2O => D-Fructose + beta-D-galactopyranose in the system. lactulose galactohydrolase, encoded by lacZ.
- GTP + uridine => GDP + H+ + UMP in the system. uridine kinase (EC 2.7.1.48), encoded by udk.
- 2 Cu2+ + NADH => 2 Cu+ + NAD+ + H+ in the system. NADH cupric reductase, encoded by MITSMUL_RS06755.
- <=>. transport of uridine, encoded by MITSMUL_RS04685.
- ATP + H2O => ADP + H+ + phosphate in the system. transport of lipopolysaccharide, encoded by lptB.
- 7beta-hydroxy-3-oxochol-24-oyl-CoA + NAD+ => 7beta-hydroxy-3-oxochol-4-en-24-oyl-CoA + NADH + H+ in the system. 7beta-dihydroxy-3-oxo-5beta-cholanoyl-CoA 4-oxidoreductase (EC 1.3.1.116), encoded by WP_005841991.1 or MITSMUL_RS11710.
- protocatechuate + H+ => CO2 + catechol in the system. protocatechuate decarboxylase (EC 4.1.1.63), encoded by MITSMUL_RS00925.
- a nascent peptidoglycan (meso-DAP containing) => a mature peptidoglycan strand with 1,6-anhydro-MurNAc terminus + a nascent peptidoglycan (meso-DAP containing) with GlcNAc terminus in the system. endolytic murein transglycosylase (EC 4.2.2.n2), encoded by mltG.
- phosphate + Purine-Ribonucleosides <=> Purine-Bases + alpha-D-ribose-1-phosphate in the system. purine nucleoside phosphorylase;purine-nucleoside:phosphate ribosyltransferase (EC 2.4.2.1), encoded by deoD.
- Peptidylproline (omega=180) <=> Peptidylproline (omega=0) in the system. peptidyl-prolyl cis-trans isomerase;Peptidyl-prolyl cis-trans isomerase B (EC 5.2.1.8), encoded by MITSMUL_RS00075 or tig.
- A(H2) + L-selenocysteine => an oxidized electron carrier + L-alanine + 2 H+ + selenide in the system. selenocysteine lyase (EC 4.4.1.16), encoded by MITSMUL_RS11250 or MITSMUL_RS01135.
- ATP + Nucleoside-Diphosphates => ADP + Nucleoside-Triphosphates in the system. ribonucleoside-diphosphate kinase;nucleoside diphosphate kinase (EC 2.7.4.6), encoded by ndk.
- Nucleoside-Triphosphates + H2O => Nucleoside-Monophosphates + diphosphate + H+ in the system. nucleoside triphosphate pyrophosphohydrolase (EC 3.6.1.9), encoded by WP_147653163.1.
- 3-[(7'-methylsulfanyl)heptyl]malate + NAD+ => CO2 + 10-(methylsulfanyl)-2-oxodecanoate + NADH in the system. methylthioalkylmalate dehydrogenase (EC 1.1.1.85), encoded by leuB.
- 3-[(6'-methylsulfanyl)hexyl]malate + NAD+ => CO2 + 9-(methylsulfanyl)-2-oxononanoate + NADH in the system. methylthioalkylmalate dehydrogenase (EC 1.1.1.85), encoded by leuB.
- 3-[(5'-methylsulfanyl)pentyl]malate + NAD+ => CO2 + 8-(methylsulfanyl)-2-oxooctanoate + NADH in the system. methylthioalkylmalate dehydrogenase (EC 1.1.1.85), encoded by leuB.
- 3-[(4'-methylsulfanyl)butyl]malate + NAD+ => CO2 + 7-(methylsulfanyl)-2-oxoheptanoate + NADH in the system. methylthioalkylmalate dehydrogenase (EC 1.1.1.85), encoded by leuB.
- 3-[(3'-methylsulfanyl)propyl]malate + NAD+ => CO2 + 6-(methylsulfanyl)-2-oxohexanoate + NADH in the system. methylthioalkylmalate dehydrogenase (EC 1.1.1.85), encoded by leuB.
- 2 syringaldazine + oxygen => 2 tetramethoxy azobismethylene quinine + 2 H2O in the system. polyphenol oxidase, encoded by pgeF.
- L-tartrate => oxaloacetate + H2O in the system. L(+)-tartrate dehydratase (EC 4.2.1.32), encoded by ttdB or ttdA or MITSMUL_RS07495.
- alpha-D-Kdo-(2rarr4)-alpha-D-Kdo-(2rarr6)-lipid A + di-trans,octa-cis-undecaprenyl diphosphate => alpha-D-Kdo-(2rarr4)-alpha-D-Kdo-(2rarr6)-lipid A 1-diphosphate + di-trans,octa-cis-undecaprenyl phosphate in the system. Kdo2-lipid A phosphotransferase (EC 2.7.4.29), encoded by MITSMUL_RS07250. PMID 18047581.
- A(H2) + Asp(-) + 2 S-Adenosyl-L-methionine + S-sulfanyl-[sulfur acceptor] => S-adenosyl-L-homocysteine + an oxidized electron carrier + 5'-deoxyadenosine + L-methionine + 2 H+ + 3-(methylsulfanyl)-L-aspartate residue + Unsulfurated-Sulfur-Acceptors in the system. protein methylthiotransferase (EC 2.8.4.4), encoded by rimO.
- L-cysteine + Unsulfurated-Sulfur-Acceptors => L-alanine + S-sulfanyl-[sulfur acceptor] in the system. cysteine desulfurtrase;cysteine desulfurase;L-cysteine desulfurase (EC 2.8.1.7), encoded by MITSMUL_RS11250 or MITSMUL_RS01135.
- 2-methylthio-N-dimethylallyladenosine37 in tRNA + A(H2) + 2 S-Adenosyl-L-methionine + S-sulfanyl-[sulfur acceptor] => S-adenosyl-L-homocysteine + an oxidized electron carrier + 5'-deoxyadenosine + 2-methylsulfanyl-N6-dimethylallyladenosine37 in tRNA + L-methionine + 2 H+ + Unsulfurated-Sulfur-Acceptors in the system. isopentenyl-adenosine tRNA methylthiolase (EC 2.8.4.3), encoded by mtaB or WP_040635269.1.